A KEGG organism pathway
Organism: Candidatus Dehalogenimonas loeffleri (Prokaryotes > Bacteria > Chloroflexota > Dehalogenimonas)
Genes are placed on KEGG's reference pathway by orthology. The organism may not use every step.
Only part of this genome's gene assignments is listed here.

Reaction sequence 1 (genes listed for only part of it)
1. IMP => N6-(1,2-Dicarboxyethyl)-AMP. GTP + IMP + L-Aspartate <=> GDP + Orthophosphate + N6-(1,2-Dicarboxyethyl)-AMP (R01135, EC 6.3.4.4). Catalysed by adenylosuccinate synthase: V8247_07320.
2. N6-(1,2-Dicarboxyethyl)-AMP => AMP. N6-(1,2-Dicarboxyethyl)-AMP <=> Fumarate + AMP (R01083, EC 4.3.2.2). Catalysed by adenylosuccinate lyase: purB (V8247_08480).
3. AMP <=> ADP. Reaction R00127 or R00333.
4. ADP <=> ATP. ATP + NDP <=> ADP + Nucleoside triphosphate (R00331, EC 2.7.4.6). Catalysed by nucleoside-diphosphate kinase: ndk (V8247_01765).

Reaction sequence 2 (genes listed for only part of it)
1. ADP => dADP. Reaction R02017.
2. dADP <=> dATP. ATP + dADP <=> ADP + dATP (R01137, EC 2.7.4.6). Catalysed by nucleoside-diphosphate kinase: ndk.
3. New starting compound: GDP => dGDP. Reaction R02019.
4. dGDP <=> dGTP. ATP + dGDP <=> ADP + dGTP (R01857, EC 2.7.4.6). Catalysed by nucleoside-diphosphate kinase: ndk.
5. New starting compound: CDP => dCDP. Reaction R02024.
6. dCDP <=> dCTP. ATP + dCDP <=> ADP + dCTP (R02326, EC 2.7.4.6). Catalysed by nucleoside-diphosphate kinase: ndk.
7. New starting compound: UDP <=> dUDP. Reaction R02018.
8. dUDP <=> dUTP. ATP + dUDP <=> ADP + dUTP (R02331, EC 2.7.4.6). Catalysed by nucleoside-diphosphate kinase: ndk.

Reaction sequence 3 (genes listed for only part of it)
1. UDP <=> dUDP. Reaction R02018.
2. dUDP <=> dUTP. Reaction R02331 (ndk), as in step 8 of reaction sequence 2.
3. dUTP => dUMP. Reaction R02100.
4. dUMP => dTMP. 5,10-Methylenetetrahydrofolate + dUMP + NADPH + H+ <=> Tetrahydrofolate + dTMP + NADP+ (R06613, EC 2.1.1.148). Catalysed by thymidylate synthase (FAD): thyX (V8247_01300).
5. dTMP => dTDP. ATP + dTMP <=> ADP + dTDP (R02094, EC 2.7.4.9). Catalysed by dTMP kinase: tmk (V8247_00235).
6. dTDP <=> dTTP. ATP + dTDP <=> ADP + dTTP (R02093, EC 2.7.4.6). Catalysed by nucleoside-diphosphate kinase: ndk.

Reaction sequence 4 (genes listed for only part of it)
1. IMP => Xanthosine 5'-phosphate. Reaction R01130.
2. Xanthosine 5'-phosphate => GMP. ATP + Xanthosine 5'-phosphate + Ammonia <=> AMP + Diphosphate + GMP (R01230, EC 6.3.5.2). Catalysed by GMP synthase (glutamine-hydrolysing): guaA (V8247_08460). Alternatively: ATP + Xanthosine 5'-phosphate + L-Glutamine + H2O <=> AMP + Diphosphate + GMP + L-Glutamate (R01231, EC 6.3.5.2). Catalysed by GMP synthase (glutamine-hydrolysing): guaA.
3. GMP <=> GDP. Reaction R00332.
4. GDP <=> GTP. ATP + GDP <=> ADP + GTP (R00330, EC 2.7.4.6). Catalysed by nucleoside-diphosphate kinase: ndk.

Reaction sequence 5 (genes listed for only part of it)
1. UMP <=> UDP. ATP + UMP <=> ADP + UDP (R00158, EC 2.7.4.22). Catalysed by uridylate kinase: pyrH (V8247_01205).
2. UDP <=> UTP. ATP + UDP <=> ADP + UTP (R00156, EC 2.7.4.6). Catalysed by nucleoside-diphosphate kinase: ndk.
3. UTP => CTP. Reaction R00571 or R00573.
4. CTP <=> CDP. ATP + CDP <=> ADP + CTP (R00570, EC 2.7.4.6). Catalysed by nucleoside-diphosphate kinase: ndk.

Further reactions
- IMP => Inosine. IMP + H2O <=> Inosine + Orthophosphate (R01126, EC 3.1.3.5). Catalysed by 5'/3'-nucleotidase: surE (V8247_07785).
- AMP => Adenosine. AMP + H2O <=> Adenosine + Orthophosphate (R00183, EC 3.1.3.5). Catalysed by 5'/3'-nucleotidase: surE.
- GMP => Guanosine. GMP + H2O <=> Guanosine + Orthophosphate (R01227, EC 3.1.3.5). Catalysed by 5'/3'-nucleotidase: surE.
- Adenine => Hypoxanthine. Adenine + H2O <=> Hypoxanthine + Ammonia (R01244, EC 3.5.4.2). Catalysed by adenine deaminase: ade (V8247_07845).
- Hypoxanthine => IMP. IMP + Diphosphate <=> Hypoxanthine + 5-Phospho-alpha-D-ribose 1-diphosphate (R01132, EC 2.4.2.8). Catalysed by hypoxanthine phosphoribosyltransferase: hpt (V8247_07840).
- dGTP => Deoxyguanosine. dGTP + H2O <=> Deoxyguanosine + Triphosphate (R01856, EC 3.1.5.1). Catalysed by dGTPase: V8247_08925.
- dGMP => Deoxyguanosine. dGMP + H2O <=> Deoxyguanosine + Orthophosphate (R01968, EC 3.1.3.5). Catalysed by 5'/3'-nucleotidase: surE.
- Guanine => GMP. GMP + Diphosphate <=> Guanine + 5-Phospho-alpha-D-ribose 1-diphosphate (R01229, EC 2.4.2.8). Catalysed by hypoxanthine phosphoribosyltransferase: hpt.
- Uracil => UMP. UMP + Diphosphate <=> Uracil + 5-Phospho-alpha-D-ribose 1-diphosphate (R00966, EC 2.4.2.9). Catalysed by pyrimidine operon attenuation protein / uracil phosphoribosyltransferase: pyrR (V8247_00405).
- UMP => Uridine. UMP + H2O <=> Uridine + Orthophosphate (R00963, EC 3.1.3.5). Catalysed by 5'/3'-nucleotidase: surE.
- CMP => Cytidine. CMP + H2O <=> Cytidine + Orthophosphate (R00511, EC 3.1.3.5). Catalysed by 5'/3'-nucleotidase: surE.
- dUMP => dUDP. ATP + dUMP <=> ADP + dUDP (R02098, EC 2.7.4.9). Catalysed by dTMP kinase: tmk.
- dUMP => Deoxyuridine. dUMP + H2O <=> Deoxyuridine + Orthophosphate (R02102, EC 3.1.3.5). Catalysed by 5'/3'-nucleotidase: surE.
- dCMP => Deoxycytidine. dCMP + H2O <=> Deoxycytidine + Orthophosphate (R01664, EC 3.1.3.5). Catalysed by 5'/3'-nucleotidase: surE.
- dTMP => Thymidine. dTMP + H2O <=> Thymidine + Orthophosphate (R01569, EC 3.1.3.5). Catalysed by 5'/3'-nucleotidase: surE.
- dTTP => dTMP. dTTP + H2O <=> dTMP + Diphosphate (R11323, EC 3.6.1.9). Catalysed by nucleoside triphosphate diphosphatase: mazG (V8247_04800).
- Xanthine => Xanthosine 5'-phosphate. Xanthosine 5'-phosphate + Diphosphate <=> Xanthine + 5-Phospho-alpha-D-ribose 1-diphosphate (R02142, EC 2.4.2.8). Catalysed by hypoxanthine phosphoribosyltransferase: hpt.
- Xanthosine 5'-phosphate => Xanthosine. Xanthosine 5'-phosphate + H2O <=> Xanthosine + Orthophosphate (R02719, EC 3.1.3.5). Catalysed by 5'/3'-nucleotidase: surE.
- ATP => AMP. ATP + H2O <=> AMP + Diphosphate (R00087, EC 3.6.1.9). Catalysed by nucleoside triphosphate diphosphatase: mazG.
- GTP => GMP. GTP + H2O <=> GMP + Diphosphate (R00426, EC 3.6.1.9). Catalysed by nucleoside triphosphate diphosphatase: mazG.
- UTP => UMP. UTP + H2O <=> UMP + Diphosphate (R00662, EC 3.6.1.9). Catalysed by nucleoside triphosphate diphosphatase: mazG.
- CTP => CMP. CTP + H2O <=> CMP + Diphosphate (R00515, EC 3.6.1.9). Catalysed by nucleoside triphosphate diphosphatase: mazG.
- dIDP <=> dITP. ATP + dIDP <=> ADP + dITP (R03530, EC 2.7.4.6). Catalysed by nucleoside-diphosphate kinase: ndk.
- 2'-Deoxyinosine 5'-phosphate => Deoxyinosine. 2'-Deoxyinosine 5'-phosphate + H2O <=> Deoxyinosine + Orthophosphate (R12958, EC 3.1.3.5). Catalysed by 5'/3'-nucleotidase: surE.
- IDP <=> ITP. ATP + IDP <=> ADP + ITP (R00722, EC 2.7.4.6). Catalysed by nucleoside-diphosphate kinase: ndk.
- dAMP => Deoxyadenosine. dAMP + H2O <=> Deoxyadenosine + Orthophosphate (R02088, EC 3.1.3.5). Catalysed by 5'/3'-nucleotidase: surE.

The pathway described above: Nucleotide metabolism - Candidatus Dehalogenimonas loeffleri
KEGG pathway dlf01232
Class: Pathway map

Modules complete in this genome
- Adenine ribonucleotide biosynthesis, IMP => ADP,ATP (M00049)
